# De Novo Triacylglycerol Biosynthesis TG(18:1(11Z)/22:6(4Z,7Z,10Z,13Z,16Z,19Z)/20:3(5Z,8Z,11Z)) (SMP0022122, PW022997)

Organism: Homo sapiens
Category: Metabolite Pathway / Metabolic

## Steps
1. NADH + Dihydroxyacetone phosphate + Hydrogen Ion => NAD + Glycerol 3-phosphate; catalyst: Glycerol-3-phosphate dehydrogenase [NAD(+)], cytoplasmic (GPD1)
2. Glycerol 3-phosphate + cis-Vaccenoyl-CoA => Coenzyme A + LPA(18:1(11Z)/0:0); catalyst: Glycerol-3-phosphate acyltransferase 1, mitochondrial (GPAM)
3. Docosahexaenoyl-CoA + LPA(18:1(11Z)/0:0) => Coenzyme A + PA(18:1(11Z)/22:6(4Z,7Z,10Z,13Z,16Z,19Z)); catalyst: 1-acyl-sn-glycerol-3-phosphate acyltransferase alpha (AGPAT1)
4. Water + PA(18:1(11Z)/22:6(4Z,7Z,10Z,13Z,16Z,19Z)) => DG(18:1(11Z)/22:6(4Z,7Z,10Z,13Z,16Z,19Z)/0:0) + Phosphate; catalyst: Phosphatidate phosphatase LPIN1 (LPIN1)
5. Meadoyl-CoA + DG(18:1(11Z)/22:6(4Z,7Z,10Z,13Z,16Z,19Z)/0:0) => Coenzyme A + TG(18:1(11Z)/22:6(4Z,7Z,10Z,13Z,16Z,19Z)/20:3(5Z,8Z,11Z)); catalyst: Diacylglycerol O-acyltransferase 1 (DGAT1)

## Linked pathways
Glycolysis via Dihydroxyacetone phosphate

## Proteins
Glycerol-3-phosphate acyltransferase 1, mitochondrial (GPAM, Q9HCL2); Glycerol-3-phosphate dehydrogenase [NAD(+)], cytoplasmic (GPD1, P21695); 1-acyl-sn-glycerol-3-phosphate acyltransferase alpha (AGPAT1, Q99943); Diacylglycerol O-acyltransferase 1 (DGAT1, O75907); Phosphatidate phosphatase LPIN1 (LPIN1, Q14693)

## Metabolites
Coenzyme A; DG(18:1(11Z)/22:6(4Z,7Z,10Z,13Z,16Z,19Z)/0:0); Dihydroxyacetone phosphate; Docosahexaenoyl-CoA; Glycerol 3-phosphate; Hydrogen Ion; LPA(18:1(11Z)/0:0); Meadoyl-CoA; NAD; NADH; PA(18:1(11Z)/22:6(4Z,7Z,10Z,13Z,16Z,19Z)); Phosphate; TG(18:1(11Z)/22:6(4Z,7Z,10Z,13Z,16Z,19Z)/20:3(5Z,8Z,11Z)); Water; cis-Vaccenoyl-CoA

## Description
A triglyceride (TG, triacylglycerol, TAG, or triacylglyceride) is an ester derived from glycerol and three fatty acids. Triglycerides are the main constituents of body fat in humans and other animals, as well as vegetable fat. They are also present in the blood to enable the bidirectional transference of adipose fat and blood glucose from the liver, and are a major component of human skin oils. (Wikipedia) De novo biosynthesis of triglycerides is also known as the phosphatidic acid pathway, and it is mainly associated with the liver and adipose tissue. All membrane-localized enzymes are coloured dark green in the image. First, dihydroxyacetone phosphate (or glycerone phosphate) from glycolysis is used by the cytosolic enzyme glycerol-3-phosphate dehydrogenase [NAD(+)] to synthesize sn-glycerol 3-phosphate. Second, the mitochondrial outer membrane enzyme glycerol-3-phosphate acyltransferase esterifies an acyl-group to the sn-1 position of sn-glycerol 3-phosphate to form 1-acyl-sn-glycerol 3-phosphate (lysophosphatidic acid or LPA). The next three steps are localized to the endoplasmic reticulum membrane. The enzyme 1-acyl-sn-glycerol-3-phosphate acyltransferase converts LPA into phosphatidic acid (1,2-diacyl-sn-glycerol 3-phosphate) by esterifying an acyl-group to the sn-2 position of the glycerol backbone. Next, magnesium-dependent phosphatidate phosphatase catalyzes the conversion of phosphatidic acid into diacylglycerol. Last, the enzyme diacylglycerol O-acyltransferase synthesizes triacylglycerol from diacylglycerol and a fatty acyl-CoA.

## References
PMID 18238778, PMID 21873652, PMID 16214399, PMID 8944226, PMID 24549054, PMID 7772607, PMID 14702039, PMID 17974005